One subsystem of filtered-Reactions.tbl (DriesClose/Validation-PaRMMoSaHN), a genome-scale metabolic model of an organism or community that the file does not name: 3 reactions and 1 gene.

reaction | equation | compartment | EC | gene rule | PMID
ATP:D-glucose 6-phosphotransferase | D-Glucose + ATP -> H+ + ADP + D-glucose-6-phosphate | cytosol | 2.7.1.1, 2.7.1.2 | EABAIN_11245 | -
ATP:beta-D-glucose 6-phosphotransferase | beta-D-Glucose + ATP -> H+ + ADP + beta-D-Glucose 6-phosphate | cytosol | 2.7.1.1, 2.7.1.2 | EABAIN_11245 | -
ATP:alpha-D-glucose 6-phosphotransferase | ATP + ALPHA-D-GLUCOSE -> H+ + ADP + 6-O-phosphonato-alpha-D-glucopyranose | cytosol | 2.7.1.1, 2.7.1.2 | EABAIN_11245 | -

Subsystem: glucose and glucose-1-phosphate degradation